One subsystem of AGORA2 Bacillus cereus E33L, a genome-scale metabolic model of Bacillus cereus E33L, version 2.01: 17 reactions and 20 genes.

1. 1-deoxy-D-xylulose 5-phosphate synthase, EC 4.1.3.37
   Glyceraldehyde 3-phosphate + proton + Pyruvate -> Carbon dioxide + 1-deoxy-D-xylulose 5-phosphate  (cytosol)
   Genes: 288681.15.4164.peg

2. 1-deoxy-D-xylulose reductoisomerase, reversible, EC 1.1.1.267
   1-deoxy-D-xylulose 5-phosphate + proton + Nicotinamide adenine dinucleotide phosphate - reduced <-> 2-C-methyl-D-erythritol 4-phosphate + Nicotinamide adenine dinucleotide phosphate  (cytosol)
   Genes: (BF28_RS14630 or BF28_RS11935) or (WP_000790359.1 or WP_000241799.1)

3. 2-C-methyl-D-erythritol 4-phosphate cytidylyltransferase, EC 2.7.7.60
   2-C-methyl-D-erythritol 4-phosphate + CTP + proton -> 4-(cytidine 5-diphospho)-2-C-methyl-D-erythritol + Diphosphate  (cytosol)
   Genes: WP_000288292.1 or BF28_RS02935

4. 4-(cytidine 5-diphospho)-2-C-methyl-D-erythritol kinase, EC 2.7.1.148
   4-(cytidine 5-diphospho)-2-C-methyl-D-erythritol + ATP -> 2-phospho-4-(cytidine 5-diphospho)-2-C-methyl-D-erythritol + ADP + proton  (cytosol)
   Genes: BF28_RS03220

5. 2-C-methyl-D-erythritol 2,4-cyclodiphosphate synthase, EC 4.6.1.12
   2-phospho-4-(cytidine 5-diphospho)-2-C-methyl-D-erythritol -> 2-C-methyl-D-erythritol 2,4-cyclodiphosphate + CMP  (cytosol)
   Genes: WP_000488386.1 or BF28_RS02930

6. 2C-methyl-D-erythritol 2,4 cyclodiphosphate dehydratase, EC 1.17.7.1
   2-C-methyl-D-erythritol 2,4-cyclodiphosphate + Nicotinamide adenine dinucleotide - reduced -> 1-hydroxy-2-methyl-2-(E)-butenyl 4-diphosphate + Water + Nicotinamide adenine dinucleotide  (cytosol)
   Genes: BF28_RS09565

7. 1-hydroxy-2-methyl-2-(E)-butenyl 4-diphosphate reductase (dmpp), EC 1.17.1.2
   1-hydroxy-2-methyl-2-(E)-butenyl 4-diphosphate + proton + Nicotinamide adenine dinucleotide - reduced -> Dimethylallyl diphosphate + Water + Nicotinamide adenine dinucleotide  (cytosol)
   Genes: WP_000706669.1 or BF28_RS09520

8. 4-hydroxy-3-methylbut-2-enyl diphosphate reductase (NADP), reversible, EC 1.17.1.2
   1-hydroxy-2-methyl-2-(E)-butenyl 4-diphosphate + proton + Nicotinamide adenine dinucleotide phosphate - reduced <-> Dimethylallyl diphosphate + Water + Nicotinamide adenine dinucleotide phosphate  (cytosol)
   Genes: WP_000706669.1 or BF28_RS09520

9. dimethylallyl-diphosphate:naringenin 8-dimethylallyltransferase
   Dimethylallyl diphosphate + Naringenin <-> Flavaprenin + Diphosphate  (cytosol)
   Genes: WP_000536366.1 or BF28_RS15500 or BF28_RS06530

10. 1-hydroxy-2-methyl-2-(E)-butenyl 4-diphosphate reductase (ipdp), EC 1.17.1.2
   1-hydroxy-2-methyl-2-(E)-butenyl 4-diphosphate + proton + Nicotinamide adenine dinucleotide - reduced -> Water + Isopentenyl diphosphate + Nicotinamide adenine dinucleotide  (cytosol)
   Genes: BF28_RS09520 or WP_000706669.1

11. geranylgeranyltranstransferase, EC 2.5.1.81
   2-trans,6-trans,10-trans-geranylgeranyl diphosphate(3-) + Isopentenyl diphosphate -> all-trans-Pentaprenyl diphosphate + Diphosphate  (cytosol)
   Genes: (WP_000776084.1 or BF28_RS23230) or BF28_RS23240

12. trans-pentaprenyltranstransferase, EC 2.5.1.90
   Isopentenyl diphosphate + all-trans-Pentaprenyl diphosphate -> all-trans-Hexaprenyl diphosphate + Diphosphate  (cytosol)
   Genes: (BF28_RS23230 or WP_000776084.1) or BF28_RS23240

13. trans-hexaprenyltranstransferase, EC 2.5.1.30
   all-trans-Hexaprenyl diphosphate + Isopentenyl diphosphate -> all-trans-Heptaprenyl diphosphate + Diphosphate  (cytosol)
   Genes: (WP_000776084.1 or BF28_RS23230) and BF28_RS23240

14. all-trans-Heptaprenyltransferase, EC 2.5.1.90
   all-trans-Heptaprenyl diphosphate + Isopentenyl diphosphate -> all-trans-Octaprenyl diphosphate + Diphosphate  (cytosol)

15. prenyl transferase, EC 2.5.1.30
   Farnesyl diphosphate + 4 Isopentenyl diphosphate -> all-trans-Heptaprenyl diphosphate + 4 Diphosphate  (cytosol)

16. isopentenyl-diphosphateNAD(P)+ oxidoreductase, EC 1.17.1.2
   1-hydroxy-2-methyl-2-(E)-butenyl 4-diphosphate + proton + Nicotinamide adenine dinucleotide phosphate - reduced -> Water + Isopentenyl diphosphate + Nicotinamide adenine dinucleotide phosphate  (cytosol)
   Genes: WP_000706669.1 or BF28_RS09520

17. S-prenyl-L-cysteine:oxygen oxidoreductase
   Water + O2 + Prenyl-L-cysteine -> L-cysteine + Hydrogen peroxide + Prenal  (cytosol)
   Genes: WP_001291874.1

Subsystem: Terpenoid backbone biosynthesis